phosphopantothenate biosynthesis I in an organism or community that the file does not name
Subsystem of Soybean_GSMM (LucianaMartins26/DielModels), a genome-scale metabolic model of an organism or community that the file does not name. It holds 3 reactions and 5 genes.
The model file names no subsystems; reactions are grouped by the subsystem or pathway that their identifiers have in BiGG, VMH, KEGG or MetaCyc, so a group may be only a fragment of its pathway.

reaction | equation | compartment | EC | gene rule | PMID
3-CH3-2-OXOBUTANOATE-OH-CH3-XFER-RXN_c: 5,10-Methylenetetrahydrofolate:3-methyl-2-oxobutanoate | 3-methyl-2-oxobutanoate + 5-10-Methylenetetrahydrofolate + H2O -> 2-dehydropantoate + Tetrahydrofolate | cytosol | - | GN7V-53644 or GN7V-55909 or GN7V-56312 | -
2-DEHYDROPANTOATE-REDUCT-RXN_c: (R)-Pantoate:NADP+ 2-oxidoreductase | 2-dehydropantoate + NADPH + H+ -> (R)-pantoate + NADP+ | cytosol | - | - | -
PANTOATE-BETA-ALANINE-LIG-RXN_c: (R)-Pantoate:beta-alanine ligase (AMP-forming) | ATP + β-alanine + (R)-pantoate -> AMP + (R)-pantothenate + diphosphate + H+ | cytosol | - | GN7V-42423 or GN7V-49893 | -

Genes: GN7V-53644, GN7V-55909, GN7V-56312, GN7V-42423, GN7V-49893